Exopolysaccharide biosynthesis - Exiguobacterium sp. MH3
KEGG pathway exm00543
Organism: Exiguobacterium sp. MH3 (Prokaryotes > Bacteria > Bacilli > Exiguobacterium)
Projected from a reference pathway through KEGG orthologs, so not all of it need apply to this organism.
Class: Metabolism > Glycan biosynthesis and metabolism

[Genes]
  U719_13625: UDP-phosphate N-acetylglucosaminyl 1-phosphate transferase [K02851; EC 2.7.8.33, 2.7.8.35]
  U719_04260: alginate O-acetyltransferase [K19294]
  U719_00375: serine acetyltransferase [K00640; EC 2.3.1.30]
